AGORA 1.03 Staphylococcus cohnii hu-01: Lysine metabolism
Organism: Staphylococcus cohnii hu-01
10 reactions and 12 genes.

1. Lysine biosynthesis AAA pathway 2/AcetylCoA to Lysine (ACCOALYS2)
   N2-Acetyl-L-aminoadipyl-delta-phosphate + NADPH → N2-Acetyl-L-aminoadipate semialdehyde + NADP+ + phosphate  (cytosol)
   Genes: g.213837.CDS.4687 or g.213837.CDS.4622

2. Acetyl-L,L-diaminopimelate aminotransferase (ACEDIPIT)
   2-Oxoglutarate + N6-Acetyl-LL-2,6-diaminoheptanedioate ⇌ N Acetyl L 2 amino 6 oxopimelate + L-glutamate(1-)  (cytosol)
   Genes: g.213837.CDS.3449

3. N-acetyl-L,L-diaminopimelate deacetylase irreversible (DAPDAi)
   H2O + N6-Acetyl-LL-2,6-diaminoheptanedioate → LL-2,6-Diaminoheptanedioate + acetate  (cytosol)
   Genes: g.213837.CDS.5593

4. diaminopimelate epimerase (DAPE), EC 5.1.1.7
   LL-2,6-Diaminoheptanedioate ⇌ meso-2,6-Diaminoheptanedioate  (cytosol)
   Genes: g.213837.CDS.706

5. diaminopimelate decarboxylase (DAPDC), EC 4.1.1.20
   meso-2,6-Diaminoheptanedioate + H+ → CO2 + L-lysinium(1+)  (cytosol)
   Genes: g.213837.CDS.4147

6. Lysine 2,3-aminomutase (EC 5.4.3.2) (LYSAM)
   L-lysinium(1+) ⇌ (3S)-3,6-Diaminohexanoate  (cytosol)
   Genes: g.213837.CDS.1368

7. lysine decarboxylase (LYSDC), EC 4.1.1.18
   H+ + L-lysinium(1+) → 1,5-Diaminopentane + CO2  (cytosol)
   Genes: g.213837.CDS.578 or g.213837.CDS.5111 or g.213837.CDS.5049

8. dihydrodipicolinate synthase (DHDPS)
   L-Aspartate 4-semialdehyde + pyruvate → 2,3-Dihydrodipicolinate + 2 H2O + H+  (cytosol)
   Genes: g.213837.CDS.4472

9. dihydrodipicolinate reductase (NADPH) (DHDPRy), EC 1.3.1.26
   2,3-Dihydrodipicolinate + H+ + NADPH → NADP+ + 2,3,4,5-Tetrahydrodipicolinate  (cytosol)
   Genes: g.213837.CDS.3396

10. L-2-Amino-6-oxopimelate conversion to 2,3,4,5-Tetrahydrodipicolinate (spontaneous) (L2A6ODs)
   L-2-Amino-6-oxopimelate → H2O + H+ + 2,3,4,5-Tetrahydrodipicolinate  (cytosol)
   Genes: unknown gene